# Biosynthesis of amino acids - Pongo pygmaeus (Bornean orangutan)
KEGG pathway ppyg01230
Organism: Pongo pygmaeus (Bornean orangutan) (Eukaryotes > Animals > Mammals > Primates)
Genes are placed on KEGG's reference pathway by orthology. The organism may not use every step.
Class: Pathway map

## Glycolysis, core module involving three-carbon compounds (module M00002, complete in this genome)
1. Glycerone phosphate <=> D-Glyceraldehyde 3-phosphate. D-Glyceraldehyde 3-phosphate <=> Glycerone phosphate (R01015, EC 5.3.1.1). Catalysed by triosephosphate isomerase (TIM): TPI1 (129010355).
2. D-Glyceraldehyde 3-phosphate <=> 3-Phospho-D-glyceroyl phosphate. D-Glyceraldehyde 3-phosphate + Orthophosphate + NAD+ <=> 3-Phospho-D-glyceroyl phosphate + NADH + H+ (R01061, EC 1.2.1.12). Catalysed by glyceraldehyde 3-phosphate dehydrogenase (phosphorylating): GAPDH (129010333).
3. 3-Phospho-D-glyceroyl phosphate <=> 3-Phospho-D-glycerate. ATP + 3-Phospho-D-glycerate <=> ADP + 3-Phospho-D-glyceroyl phosphate (R01512, EC 2.7.2.3). Catalysed by phosphoglycerate kinase: PGK1 (129024311), PGK2 (129038204).
4. 3-Phospho-D-glycerate <=> 2-Phospho-D-glycerate. 2-Phospho-D-glycerate <=> 3-Phospho-D-glycerate (R01518, EC 5.4.2.11). Catalysed by 2,3-bisphosphoglycerate-dependent phosphoglycerate mutase: PGAM1 (129006113), 129008055, PGAM2 (129040345), 129044569.
5. 2-Phospho-D-glycerate <=> Phosphoenolpyruvate. 2-Phospho-D-glycerate <=> Phosphoenolpyruvate + H2O (R00658, EC 4.2.1.11). Catalysed by enolase 1/2/3: ENO1 (129008525), ENO2 (129010360), ENO3 (129018128); enolase 4: ENO4 (129006345).
6. Phosphoenolpyruvate => Pyruvate. ATP + Pyruvate <=> ADP + Phosphoenolpyruvate (R00200, EC 2.7.1.40). Catalysed by pyruvate kinase: PKM (129014281); pyruvate kinase isozymes R/L: PKLR (129017990).

## Urea cycle (module M00029, complete in this genome)
1. Ammonia => Carbamoyl phosphate. 2 ATP + Ammonia + CO2 + H2O <=> 2 ADP + Orthophosphate + Carbamoyl phosphate (R00149, EC 6.3.4.16). Catalysed by carbamoyl-phosphate synthase (ammonia): CPS1 (129031297).
2. Carbamoyl phosphate + L-Ornithine => L-Citrulline. Carbamoyl phosphate + L-Ornithine <=> Orthophosphate + L-Citrulline (R01398, EC 2.1.3.3). Catalysed by ornithine carbamoyltransferase: OTC (129024841).
3. L-Citrulline + L-Aspartate => N-(L-Arginino)succinate. ATP + L-Citrulline + L-Aspartate <=> AMP + Diphosphate + N-(L-Arginino)succinate (R01954, EC 6.3.4.5). Catalysed by argininosuccinate synthase: ASS1 (129043946).
4. N-(L-Arginino)succinate => L-Arginine + Fumarate. N-(L-Arginino)succinate <=> Fumarate + L-Arginine (R01086, EC 4.3.2.1). Catalysed by argininosuccinate lyase: ASL (129040499).
5. L-Arginine => L-Ornithine + Urea. L-Arginine + H2O <=> L-Ornithine + Urea (R00551, EC 3.5.3.1). Catalysed by arginase: ARG2 (129012206), ARG1 (129038353).

## Pentose phosphate pathway, non-oxidative phase, fructose-6P => ribose-5P (module M00007, complete in this genome)
1. D-Fructose 6-phosphate + D-Glyceraldehyde 3-phosphate <=> D-Erythrose 4-phosphate + D-Xylulose 5-phosphate (R01067, EC 2.2.1.1). Catalysed by transketolase: TKTL1 (129024453), TKT (129034253), TKTL2 (129035032).
2. D-Erythrose 4-phosphate + D-Fructose 6-phosphate <=> Sedoheptulose 7-phosphate + D-Glyceraldehyde 3-phosphate. Sedoheptulose 7-phosphate + D-Glyceraldehyde 3-phosphate <=> D-Erythrose 4-phosphate + D-Fructose 6-phosphate (R08575, EC 2.2.1.2). Catalysed by transaldolase: TALDO1 (129008163).
3. Sedoheptulose 7-phosphate + D-Glyceraldehyde 3-phosphate <=> D-Ribose 5-phosphate + D-Xylulose 5-phosphate (R01641, EC 2.2.1.1). Catalysed by transketolase: TKTL1, TKT, TKTL2.
4. D-Xylulose 5-phosphate <=> D-Ribulose 5-phosphate. D-Ribulose 5-phosphate <=> D-Xylulose 5-phosphate (R01529, EC 5.1.3.1). Catalysed by ribulose-phosphate 3-epimerase: RPEL1 (129006770), 129011604, RPE (129031214).
5. D-Ribulose 5-phosphate <=> D-Ribose 5-phosphate. D-Ribose 5-phosphate <=> D-Ribulose 5-phosphate (R01056, EC 5.3.1.6). Catalysed by ribose 5-phosphate isomerase A: RPIA (129025031).

## Citrate cycle, first carbon oxidation, oxaloacetate => 2-oxoglutarate (module M00010, complete in this genome)
1. Oxaloacetate + Acetyl-CoA => Citrate. Citrate + CoA <=> Acetyl-CoA + H2O + Oxaloacetate (R00351, EC 2.3.3.1). Catalysed by citrate synthase: CS (129010789).
2. Citrate => Isocitrate. Citrate <=> cis-Aconitate + H2O (R01325, EC 4.2.1.3). Catalysed by aconitate hydratase: ACO2 (129023306), ACO1 (129044713). Then: Isocitrate <=> cis-Aconitate + H2O (R01900, EC 4.2.1.3). Catalysed by aconitate hydratase: ACO2, ACO1. Alternatively: Citrate <=> Isocitrate (R01324, EC 4.2.1.3). Catalysed by aconitate hydratase: ACO2, ACO1.
3. Isocitrate => 2-Oxoglutarate. Isocitrate + NADP+ <=> Oxalosuccinate + NADPH + H+ (R01899, EC 1.1.1.42). Catalysed by isocitrate dehydrogenase: 129009890, IDH2 (129013747), IDH1 (129031684). Then: Oxalosuccinate <=> 2-Oxoglutarate + CO2 (R00268, EC 1.1.1.42). Catalysed by isocitrate dehydrogenase: 129009890, IDH2, IDH1. Alternatively: Isocitrate + NADP+ <=> 2-Oxoglutarate + CO2 + NADPH + H+ (R00267, EC 1.1.1.42). Catalysed by isocitrate dehydrogenase: 129009890, IDH2, IDH1. Alternatively: Isocitrate + NAD+ <=> 2-Oxoglutarate + CO2 + NADH + H+ (R00709, EC 1.1.1.41). Catalysed by isocitrate dehydrogenase (NAD+): IDH3A (129013991), IDH3B (129021371), IDH3G (129024319).

## Serine biosynthesis, glycerate-3P => serine (module M00020, complete in this genome)
1. 3-Phospho-D-glycerate <=> 3-Phosphonooxypyruvate. 3-Phospho-D-glycerate + NAD+ <=> 3-Phosphonooxypyruvate + NADH + H+ (R01513, EC 1.1.1.95). Catalysed by D-3-phosphoglycerate dehydrogenase / 2-oxoglutarate reductase: PHGDH (129015859).
2. 3-Phosphonooxypyruvate <=> O-Phospho-L-serine. O-Phospho-L-serine + 2-Oxoglutarate <=> 3-Phosphonooxypyruvate + L-Glutamate (R04173, EC 2.6.1.52). Catalysed by phosphoserine aminotransferase: 129032950, 129043923, PSAT1 (129044244).
3. O-Phospho-L-serine => L-Serine. O-Phospho-L-serine + H2O <=> L-Serine + Orthophosphate (R00582, EC 3.1.3.3). Catalysed by phosphoserine phosphatase: 129040461, PSPH (129040755), 129040765.

## Proline biosynthesis, glutamate => proline (module M00015, complete in this genome)
1. L-Glutamate => L-Glutamyl 5-phosphate. ATP + L-Glutamate <=> ADP + L-Glutamyl 5-phosphate (R00239, EC 2.7.2.11). Catalysed by delta-1-pyrroline-5-carboxylate synthetase: ALDH18A1 (129006269).
2. L-Glutamyl 5-phosphate => L-Glutamate 5-semialdehyde. L-Glutamate 5-semialdehyde + Orthophosphate + NADP+ <=> L-Glutamyl 5-phosphate + NADPH + H+ (R03313, EC 1.2.1.41). Catalysed by delta-1-pyrroline-5-carboxylate synthetase: ALDH18A1.
3. L-Glutamate 5-semialdehyde => (S)-1-Pyrroline-5-carboxylate. L-Glutamate 5-semialdehyde <=> (S)-1-Pyrroline-5-carboxylate + H2O (R03314). Non-enzymatic.
4. (S)-1-Pyrroline-5-carboxylate => L-Proline. L-Proline + NADP+ <=> (S)-1-Pyrroline-5-carboxylate + NADPH + H+ (R01251, EC 1.5.1.2). Catalysed by pyrroline-5-carboxylate reductase: PYCR1 (129018229), PYCR3 (129041964), PYCR2 (129044251).

## Cysteine biosynthesis, homocysteine + serine => cysteine (module M00338, complete in this genome)
1. L-Serine + L-Homocysteine => L-Cystathionine. L-Serine + L-Homocysteine <=> L-Cystathionine + H2O (R01290, EC 4.2.1.22). Catalysed by cystathionine beta-synthase: CBS (129022620).
2. L-Cystathionine => L-Cysteine. L-Cystathionine + H2O <=> L-Cysteine + Ammonia + 2-Oxobutanoate (R01001, EC 4.4.1.1). Catalysed by cystathionine gamma-lyase: CTH (129033836).

## Further reactions
  3-Methyl-2-oxobutanoic acid <=> L-Valine. L-Valine + 2-Oxoglutarate <=> 3-Methyl-2-oxobutanoic acid + L-Glutamate (R01214, EC 2.6.1.42). Catalysed by branched-chain amino acid aminotransferase: BCAT1 (129009712), BCAT2 (129021132).
  (S)-3-Methyl-2-oxopentanoic acid <=> L-Isoleucine. L-Isoleucine + 2-Oxoglutarate <=> (S)-3-Methyl-2-oxopentanoic acid + L-Glutamate (R02199, EC 2.6.1.42). Catalysed by branched-chain amino acid aminotransferase: BCAT1, BCAT2.
  L-Homocysteine => L-Methionine. 5-Methyltetrahydrofolate + L-Homocysteine <=> Tetrahydrofolate + L-Methionine (R00946, EC 2.1.1.13). Catalysed by 5-methyltetrahydrofolate--homocysteine methyltransferase: MTR (129023600).
  L-Glutamate => N-Acetyl-L-glutamate. Acetyl-CoA + L-Glutamate <=> CoA + N-Acetyl-L-glutamate (R00259, EC 2.3.1.1). Catalysed by N-acetylglutamate synthase: NAGS (129017339).
  L-Threonine => 2-Oxobutanoate. L-Threonine <=> 2-Oxobutanoate + Ammonia (R00996, EC 4.3.1.19). Catalysed by L-serine/L-threonine ammonia-lyase: SDS (129010063), SDSL (129010064).
  L-Methionine => S-Adenosyl-L-methionine. Orthophosphate + Diphosphate + S-Adenosyl-L-methionine <=> ATP + L-Methionine + H2O (R00177, EC 2.5.1.6). Catalysed by S-adenosylmethionine synthetase: MAT2A (129030259), MAT2B (129036359), MAT1A (129045244).
  N-Acetylornithine => L-Ornithine. N-Acetylornithine + H2O <=> Acetate + L-Ornithine (R00669, EC 3.5.1.14). Catalysed by aminoacylase: ACY1 (129034121).
  D-Fructose 6-phosphate <=> D-Fructose 1,6-bisphosphate. ATP + D-Fructose 6-phosphate <=> ADP + D-Fructose 1,6-bisphosphate (R00756, EC 2.7.1.11). Catalysed by 6-phosphofructokinase 1: PFKP (129006799), PFKM (129009697), PFKL (129022282).
  D-Fructose 1,6-bisphosphate <=> D-Glyceraldehyde 3-phosphate. D-Fructose 1,6-bisphosphate <=> Glycerone phosphate + D-Glyceraldehyde 3-phosphate (R01068, EC 4.1.2.13). Catalysed by fructose-bisphosphate aldolase, class I: ALDOA (129015855), ALDOC (129017858), ALDOB (129043430).
  Phenylpyruvate => L-Phenylalanine. L-Phenylalanine + 2-Oxoglutarate <=> Phenylpyruvate + L-Glutamate (R00694, EC 2.6.1.1). Catalysed by aspartate aminotransferase, cytoplasmic: GOT1L1 (129042493), GOT1 (129045246); aspartate aminotransferase, mitochondrial: GOT2 (129015268).
  3-(4-Hydroxyphenyl)pyruvate => L-Tyrosine. L-Tyrosine + 2-Oxoglutarate <=> 3-(4-Hydroxyphenyl)pyruvate + L-Glutamate (R00734, EC 2.6.1.1). Catalysed by aspartate aminotransferase, cytoplasmic: GOT1L1, GOT1; aspartate aminotransferase, mitochondrial: GOT2.
  D-Ribose 5-phosphate => 5-Phospho-alpha-D-ribose 1-diphosphate. ATP + D-Ribose 5-phosphate <=> AMP + 5-Phospho-alpha-D-ribose 1-diphosphate (R01049, EC 2.7.6.1). Catalysed by ribose-phosphate pyrophosphokinase: PRPS2 (129023865), PRPS1 (129025130), PRPS1L1 (129041341).
  Pyruvate => Oxaloacetate. ATP + Pyruvate + HCO3- <=> ADP + Orthophosphate + Oxaloacetate (R00344, EC 6.4.1.1). Catalysed by pyruvate carboxylase: PC (129009059).
  L-Aspartate <=> Oxaloacetate. L-Aspartate + 2-Oxoglutarate <=> Oxaloacetate + L-Glutamate (R00355, EC 2.6.1.1). Catalysed by aspartate aminotransferase, cytoplasmic: GOT1L1, GOT1; aspartate aminotransferase, mitochondrial: GOT2.
  L-Aspartate => L-Asparagine. ATP + L-Aspartate + L-Glutamine + H2O <=> AMP + Diphosphate + L-Asparagine + L-Glutamate (R00578, EC 6.3.5.4). Catalysed by asparagine synthase (glutamine-hydrolysing): ASNS (129040946), 134739968.
  L-Glutamate => L-Glutamine. ATP + L-Glutamate + Ammonia <=> ADP + Orthophosphate + L-Glutamine (R00253, EC 6.3.1.2). Catalysed by glutamine synthetase: GLUL (129011824).
  Glycine <=> L-Serine. 5,10-Methylenetetrahydrofolate + Glycine + H2O <=> Tetrahydrofolate + L-Serine (R00945, EC 2.1.2.1). Catalysed by glycine hydroxymethyltransferase: SHMT2 (129010953), SHMT1 (129018034).
  L-Serine => Pyruvate. L-Serine <=> Pyruvate + Ammonia (R00220, EC 4.3.1.17, 4.3.1.19). Catalysed by L-serine/L-threonine ammonia-lyase: SDS, SDSL.
  2-Oxoglutarate <=> L-Glutamate. L-Alanine + 2-Oxoglutarate <=> Pyruvate + L-Glutamate (R00258, EC 2.6.1.2). Catalysed by alanine transaminase: GPT2 (129015254), GPT (129042965).
  (S)-1-Pyrroline-5-carboxylate => L-Proline. L-Proline + NAD+ <=> (S)-1-Pyrroline-5-carboxylate + NADH + H+ (R01248, EC 1.5.1.2). Catalysed by pyrroline-5-carboxylate reductase: PYCR1, PYCR3, PYCR2.
  L-Phenylalanine => L-Tyrosine. Tetrahydrobiopterin + L-Phenylalanine + Oxygen <=> Dihydrobiopterin + L-Tyrosine + H2O (R01795, EC 1.14.16.1). Catalysed by phenylalanine-4-hydroxylase: PAH (129010939).
  L-Leucine <=> 4-Methyl-2-oxopentanoate. L-Leucine + 2-Oxoglutarate <=> 4-Methyl-2-oxopentanoate + L-Glutamate (R01090, EC 2.6.1.42). Catalysed by branched-chain amino acid aminotransferase: BCAT1, BCAT2.

## Modules complete in this genome
  Serine biosynthesis, glycerate-3P => serine (M00020)
  Urea cycle (M00029)
  Cysteine biosynthesis, homocysteine + serine => cysteine (M00338)
  Citrate cycle, first carbon oxidation, oxaloacetate => 2-oxoglutarate (M00010)
  Glycolysis, core module involving three-carbon compounds (M00002)
  PRPP biosynthesis, ribose-5P => PRPP (M00005)
  Pentose phosphate pathway, non-oxidative phase, fructose-6P => ribose-5P (M00007)
  Proline biosynthesis, glutamate => proline (M00015)
  Arginine biosynthesis, ornithine => arginine (M00844)
